Valine, leucine and isoleucine degradation in Xylella fastidiosa 9a5c
Subsystem of Xylella fastidiosa 9a5c (ModelSEED/ProjectNotebooks), a genome-scale metabolic model of Xylella fastidiosa 9a5c. It holds 3 reactions and 1 gene.
The model file names no subsystems; reactions are grouped by the subsystem or pathway that their identifiers have in BiGG, VMH, KEGG or MetaCyc, so a group may be only a fragment of its pathway.

- L-Valine + 2-Oxoglutarate <-> 3-Methyl-2-oxobutanoate + L-Glutamate in the cytosol. L-Valine:2-oxoglutarate aminotransferase (EC 2.6.1.42, 2.6.1.6), encoded by peg_1988.
- L-Leucine + 2-Oxoglutarate <-> 4MOP + L-Glutamate in the cytosol. L-Leucine:2-oxoglutarate aminotransferase (EC 2.6.1.42, 2.6.1.6, 2.6.1.67), encoded by peg_1988.
- L-Isoleucine + 2-Oxoglutarate <-> L-Glutamate + 3MOP in the cytosol. L-Isoleucine:2-oxoglutarate aminotransferase (EC 2.6.1.42), encoded by peg_1988.